Terpenoid backbone biosynthesis in Clostridium leptum DSM 753
Subsystem of AGORA 1.03 Clostridium leptum DSM 753, a genome-scale metabolic model of Clostridium leptum DSM 753. It holds 11 reactions and 7 genes.

1. 1-deoxy-D-xylulose 5-phosphate synthase (DXPS), EC 2.2.1.7
   Glyceraldehyde 3-phosphate + H+ + pyruvate -> CO2 + 1-deoxy-D-xylulose 5-phosphate  (cytosol)
   Genes: 428125.8.peg.2461

2. 1-deoxy-D-xylulose reductoisomerase, reversible (DXPRIr)
   1-deoxy-D-xylulose 5-phosphate + H+ + NADPH <-> 2-C-methyl-D-erythritol 4-phosphate + NADP+  (cytosol)
   Genes: 428125.8.peg.2297

3. 2-C-methyl-D-erythritol 4-phosphate cytidylyltransferase (MEPCT), EC 2.7.7.60
   2-C-methyl-D-erythritol 4-phosphate + CTP + H+ -> 4-(cytidine 5-diphospho)-2-C-methyl-D-erythritol + Diphosphate  (cytosol)
   Genes: 428125.8.peg.2398

4. 4-(cytidine 5-diphospho)-2-C-methyl-D-erythritol kinase (CDPMEK), EC 2.7.1.148
   4-(cytidine 5-diphospho)-2-C-methyl-D-erythritol + ATP -> 2-phospho-4-(cytidine 5-diphospho)-2-C-methyl-D-erythritol + ADP + H+  (cytosol)
   Genes: 428125.8.peg.2583

5. 2-C-methyl-D-erythritol 2,4-cyclodiphosphate synthase (MECDPS), EC 4.6.1.12
   2-phospho-4-(cytidine 5-diphospho)-2-C-methyl-D-erythritol -> 2-C-methyl-D-erythritol 2,4-cyclodiphosphate + CMP  (cytosol)
   Genes: 428125.8.peg.2399

6. 2C-methyl-D-erythritol 2,4 cyclodiphosphate dehydratase (MECDPDH2)
   2-C-methyl-D-erythritol 2,4-cyclodiphosphate + NADH -> 1-hydroxy-2-methyl-2-(E)-butenyl 4-diphosphate + H2O + NAD+  (cytosol)
   Genes: 428125.8.peg.2299

7. 4-hydroxy-3-methylbut-2-enyl diphosphate reductase (NADP), reversible (DMPPS2r)
   1-hydroxy-2-methyl-2-(E)-butenyl 4-diphosphate + H+ + NADPH <-> Dimethylallyl diphosphate + H2O + NADP+  (cytosol)

8. isopentenyl-diphosphateNAD(P)+ oxidoreductase (IPDPS2)
   1-hydroxy-2-methyl-2-(E)-butenyl 4-diphosphate + H+ + NADPH -> H2O + Isopentenyl diphosphate + NADP+  (cytosol)

9. geranylgeranyltranstransferase (GGTT), EC 2.5.1.81
   2-trans,6-trans,10-trans-geranylgeranyl diphosphate(3-) + Isopentenyl diphosphate -> all-trans-Pentaprenyl diphosphate + Diphosphate  (cytosol)
   Genes: 428125.8.peg.1236

10. trans-pentaprenyltranstransferase (PPTT), EC 2.5.1.-
   Isopentenyl diphosphate + all-trans-Pentaprenyl diphosphate -> all-trans-Hexaprenyl diphosphate + Diphosphate  (cytosol)
   Genes: 428125.8.peg.1236

11. trans-hexaprenyltranstransferase (HEXTT), EC 2.5.1.-
   all-trans-Hexaprenyl diphosphate + Isopentenyl diphosphate -> all-trans-Heptaprenyl diphosphate + Diphosphate  (cytosol)
   Genes: 428125.8.peg.1236

Genes: 428125.8.peg.2583, 428125.8.peg.2297, 428125.8.peg.2461, 428125.8.peg.1236, 428125.8.peg.2299, 428125.8.peg.2399, 428125.8.peg.2398